AGORA2 Helicobacter pylori Hp P 1: Phenylalanine metabolism
Organism: Helicobacter pylori Hp P 1
10 reactions and 12 genes.
Reactions are grouped by the subsystem they have in other AGORA2 strains.

- D-Erythrose 4-phosphate + Water + Phosphoenolpyruvate -> 2-Dehydro-3-deoxy-D-arabino-heptonate 7-phosphate + hydrogenphosphate in the cytoplasm. 3-deoxy-D-arabino-heptulosonate 7-phosphate synthetase (EC 4.1.2.15), encoded by unknown gene and AYS54_RS01640 and unknown gene.
- 2-Dehydro-3-deoxy-D-arabino-heptonate 7-phosphate -> 3-Dehydroquinate + hydrogenphosphate in the cytoplasm. 3-dehydroquinate synthase (EC 4.2.3.4), encoded by WP_001156383.1 or AYS54_RS02490.
- 3-Dehydroquinate -> 3-Dehydroshikimate + Water in the cytoplasm. 3-dehydroquinate dehydratase, irreversible (EC 4.2.1.10), encoded by AYS54_RS03115 or WP_000699284.1.
- 3-Dehydroshikimate + proton + Nicotinamide adenine dinucleotide phosphate - reduced <-> Nicotinamide adenine dinucleotide phosphate + Shikimate in the cytoplasm. shikimate dehydrogenase (EC 1.1.1.25), encoded by AYS54_RS07230 or WP_000769607.1.
- ATP + Shikimate -> ADP + proton + Shikimate 5-phosphate in the cytoplasm. shikimate kinase (EC 2.7.1.71), encoded by 992072.3.365_1.peg.
- Phosphoenolpyruvate + Shikimate 5-phosphate <-> 5-O-(1-Carboxyvinyl)-3-phosphoshikimate + hydrogenphosphate in the cytoplasm. 3-phosphoshikimate 1-carboxyvinyltransferase (EC 2.5.1.19), encoded by 992072.3.1290_6.peg.
- 5-O-(1-Carboxyvinyl)-3-phosphoshikimate -> chorismate + hydrogenphosphate in the cytoplasm. chorismate synthase (EC 4.2.3.5), encoded by 992072.3.887_9.peg.
- chorismate -> Prephenate in the cytoplasm. chorismate mutase (EC 5.4.99.5), encoded by 992072.3.523_10.peg.
- L-Arogenate + Oxaloacetate <-> L-aspartate + Prephenate in the cytoplasm. L-arogenate:2-oxoglutarate aminotransferase (EC 2.6.1.57), encoded by 992072.3.895_21.peg.
- 2-Oxoglutarate + L-phenylalanine <-> L-glutamate + keto-phenylpyruvate in the cytoplasm. Phenylalanine Transaminase (EC 2.6.1.1, 2.6.1.42, 2.6.1.5, 2.6.1.57, 2.6.1.58, 2.6.1.9), encoded by 992072.3.895_21.peg.

Genes: 992072.3.523_10.peg, 992072.3.887_9.peg, AYS54_RS01640, WP_001156383.1, AYS54_RS02490, AYS54_RS03115, WP_000699284.1, 992072.3.895_21.peg, 992072.3.1290_6.peg, AYS54_RS07230, WP_000769607.1, 992072.3.365_1.peg